One subsystem of SRR9220395.asm1 (Gibbons-Lab/2021_microbiome_course_data), a genome-scale metabolic model of an organism or community that the file does not name: 8 reactions and 6 genes.
The model file names no subsystems; reactions are grouped by the subsystem or pathway that their identifiers have in BiGG, VMH, KEGG or MetaCyc, so a group may be only a fragment of its pathway.

- DCMP + H2O + H+ → DUMP + Ammonium in the cytosol. DCMP deaminase (EC 3.5.4.12), encoded by k141_50_34. Rhea 22924, 22925; KEGG R01663; MetaNetX MNXR97185.
- 5,6-dihydrouracil + H2O → N-Carbamoyl-beta-alanine + H+ in the cytosol. Dihydropyrimidinase (EC 3.5.2.2), encoded by k141_109_35. Rhea 16121, 16122; KEGG R02269; MetaNetX MNXR97432.
- Cytosine + Alpha-D-Ribose 1-phosphate ⇌ Cytidine + Phosphate in the cytosol. Pyrimidine-nucleoside phosphorylase (cytosine) (EC 2.4.2.2), encoded by k141_24_23. KEGG R02296; MetaNetX MNXR103376.
- Cytidine + ITP → CMP + H+ + IDP in the cytosol. ITP:cytidine 5'-phosphotransferase (EC 2.7.1.48), encoded by k141_71_18. KEGG R00962; MetaNetX MNXR100885.
- H+ + IDP + Phosphoenolpyruvate → ITP + Pyruvate in the cytosol. Pyruvate kinase(5) (EC 2.7.1.40), encoded by k141_28_1. KEGG R00724; MetaNetX MNXR103374.
- ITP + Uridine → H+ + IDP + UMP in the cytosol. Uridine kinase (ITP:Uridine) (EC 2.7.1.48), encoded by k141_71_18. KEGG R00970; MetaNetX MNXR105164.
- CTP + Reduced FMN → DCTP + FMN C17H19N4O9P + H2O in the cytosol. RNTR3_2, encoded by k141_185_57.
- Reduced FMN + UTP → DUTP + FMN C17H19N4O9P + H2O in the cytosol. RNTR4_2, encoded by k141_185_57.

Subsystem: Pyrimidine metabolism